Glycine, serine, alanine, and threonine metabolism in Escherichia coli DEC9A
Subsystem of AGORA2 Escherichia coli DEC9A, a genome-scale metabolic model of Escherichia coli DEC9A, version 2.01. It holds 23 reactions and 40 genes.

- ammonioacetone + H2O + O2 -> Hydrogen peroxide + methylglyoxal + Ammonium in the cytosol. Aminoacetone:Oxygen Oxidoreductase (Deaminating) (Flavin-Containing) (EC 1.4.3.21, 1.4.3.4, 1.4.3.6), encoded by BF03_RS17165.
- L-aspartate + ATP -> 4-Phospho-L-aspartate + ADP in the cytosol. aspartate kinase, irreversible, encoded by 868175.3.33.peg or 868175.3.4453.peg or 868175.3.4937.peg.
- L-Aspartate 4-semialdehyde + NADP+ + phosphate <-> 4-Phospho-L-aspartate + H+ + NADPH in the cytosol. aspartate-semialdehyde dehydrogenase (EC 1.2.1.11), encoded by 868175.3.2894_2.peg or 868175.3.4345_2.peg.
- Choline + NAD+ -> betaine aldehyde + H+ + NADH in the cytosol. choline dehydrogenase (EC 1.1.1.-, 1.1.1.1), encoded by (BF03_RS22890 or WP_001159100.1) or (BF03_RS16760 or BF03_RS17725 or WP_000737337.1 or WP_001345322.1 or BF03_RS03220 or BF03_RS00815 or BF03_RS22805 or WP_001345756.1).
- betaine aldehyde + H2O + NAD+ -> glycine betaine + 2 H+ + NADH in the cytosol. betaine-aldehyde dehydrogenase (EC 1.2.1.8), encoded by BF03_RS22885.
- betaine aldehyde + H2O + NADP+ -> glycine betaine + 2 H+ + NADPH in the cytosol. betaine-aldehyde dehydrogenase (EC 1.2.1.8), encoded by BF03_RS22885.
- L-homoserine + NAD+ <-> L-Aspartate 4-semialdehyde + H+ + NADH in the cytosol. homoserine dehydrogenase (NADH) (EC 1.1.1.3), encoded by 868175.3.33_1.peg or 868175.3.4453_1.peg.
- L-homoserine + NADP+ <-> L-Aspartate 4-semialdehyde + H+ + NADPH in the cytosol. homoserine dehydrogenase (NADPH) (EC 1.1.1.3), encoded by 868175.3.33.peg or 868175.3.4453.peg.
- ATP + L-homoserine -> ADP + H+ + O-phosphonato-L-homoserine(2-) in the cytosol. homoserine kinase (EC 2.7.1.39), encoded by 868175.3.34_6.peg.
- H2O + O-phosphonato-L-homoserine(2-) -> phosphate + L-threonine in the cytosol. Threonine Synthase (EC 4.2.3.1), encoded by 868175.3.35.peg.
- L-threonine -> Acetaldehyde + Glycine in the cytosol. Threonine aldolase, encoded by 868175.3.1038.peg.
- Glycine + H+ + Lipoylprotein -> S-Aminomethyldihydrolipoylprotein + CO2 in the cytosol. glycine-cleavage complex (EC 1.4.4.2), encoded by BF03_RS08470.
- S-Aminomethyldihydrolipoylprotein + 5,6,7,8-Tetrahydrofolate -> Dihydrolipolprotein + 5,10-Methylenetetrahydrofolate + Ammonium in the cytosol. glycine cleavage complex (EC 2.1.2.10), encoded by (BF03_RS08465 and BF03_RS08460) or (BF03_RS10625 or WP_001028614.1).
- Dihydrolipolprotein + NAD+ -> H+ + Lipoylprotein + NADH in the cytosol. glycine-cleavage complex (EC 1.8.1.4), encoded by BF03_RS24205 or (BF03_RS08465 and BF03_RS08470) or (unknown gene and BF03_RS08465 and unknown gene).
- L-serine + 5,6,7,8-Tetrahydrofolate <-> Glycine + H2O + 5,10-Methylenetetrahydrofolate in the cytosol. Glycine Hydroxymethyltransferase, Reversible (EC 2.1.2.1), encoded by 868175.3.3221.peg.
- Acetyl-CoA + Glycine <-> L-2-amino-3-oxobutanoic acid + CoA in the cytosol. glycine C-acetyltransferase (EC 2.3.1.29), encoded by 868175.3.3847_5.peg or 868175.3.4757_4.peg.
- NAD+ + L-threonine -> L-2-amino-3-oxobutanoic acid + H+ + NADH in the cytosol. L-threonine dehydrogenase (EC 1.1.1.103), encoded by 868175.3.4758.peg.
- L-threonine -> 2-Oxobutanoate + Ammonium in the cytosol. L-Threonine Deaminase (EC 4.3.1.19), encoded by 868175.3.256_3.peg or 868175.3.4012_2.peg.
- H2O + H+ + O-Carbamoyl-L-serine <-> CO2 + 2 Ammonium + Pyruvate in the cytosol. O-carbamoyl-L-serine ammonia-lyase (decarboxylating; pyruvate-forming), encoded by WP_000626410.1.
- 3-Phospho-D-glycerate + NAD+ <-> 3-phosphonatooxypyruvate(3-) + H+ + NADH in the cytosol. 3-Phospho-D-glycerateNAD+ 2-oxidoreductase (EC 1.1.1.95), encoded by 868175.3.3543.peg.
- 3-phosphonatooxypyruvate(3-) + L-glutamate -> 2-Oxoglutarate + O-Phospho-L-serine in the cytosol. Phosphoserine Transaminase (EC 2.6.1.52), encoded by 868175.3.1077_2.peg.
- H2O + O-Phospho-L-serine -> phosphate + L-serine in the cytosol. Phosphoserine Phosphatase (L-Serine) (EC 3.1.3.3), encoded by 868175.3.5506_4.peg.
- D-serine -> Ammonium + Pyruvate in the cytosol. d_Serine deaminase (EC 4.3.1.18), encoded by BF03_RS11315 or WP_000426431.1.

Genes: BF03_RS17165, 868175.3.2894_2.peg, 868175.3.4345_2.peg, 868175.3.33.peg, 868175.3.4453.peg, 868175.3.4937.peg, BF03_RS22885, BF03_RS22890, WP_001159100.1, BF03_RS16760, BF03_RS17725, WP_000737337.1, WP_001345322.1, BF03_RS03220, BF03_RS00815, BF03_RS22805, WP_001345756.1, BF03_RS08470, BF03_RS08465, BF03_RS08460, BF03_RS10625, WP_001028614.1, BF03_RS24205, 868175.3.3221.peg, 868175.3.3847_5.peg, 868175.3.4757_4.peg, 868175.3.33_1.peg, 868175.3.4453_1.peg, 868175.3.34_6.peg, WP_000626410.1, 868175.3.3543.peg, 868175.3.1077_2.peg, 868175.3.5506_4.peg, BF03_RS11315, WP_000426431.1, 868175.3.1038.peg, 868175.3.4758.peg, 868175.3.256_3.peg, 868175.3.4012_2.peg, 868175.3.35.peg